FNEB7-bin-2 (celawson87/reverseEcology): Streptomycin biosynthesis
Organism: an organism or community that the file does not name
3 reactions and 5 genes.
The model file names no subsystems; reactions are grouped by the subsystem or pathway that their identifiers have in BiGG, VMH, KEGG or MetaCyc, so a group may be only a fragment of its pathway.

1. dTDPglucose 4,6-hydro-lyase (rxn01997_c), EC 4.2.1.46
   dTDPglucose → H2O + dTDP-4-oxo-6-deoxy-D-glucose  (cytosol)
   Genes: FNEB7-bin-2_CDS_464

2. 1D myo Inositol 3 phosphate phosphohydrolase (rxn00883_c), EC 3.1.3.25
   H2O + Inositol 3-phosphate → Phosphate + L-Inositol  (cytosol)
   Genes: FNEB7-bin-2_CDS_2255

3. myo-Inositol:NAD+ 2-oxidoreductase (rxn00879_c), EC 1.1.1.18
   NAD + L-Inositol ⇌ NADH + H+ + 2-Inosose  (cytosol)
   Genes: FNEB7-bin-2_CDS_1302 or FNEB7-bin-2_CDS_1304 or FNEB7-bin-2_CDS_2348